One subsystem of 2775506928_genes (wtscott31/megasphaera-mjr8396c-gem), a genome-scale metabolic model of an organism or community that the file does not name: 18 reactions and 5 genes.

reaction | equation | compartment | EC | gene rule | PMID
diphosphate:D-fructose-6-phosphate 1-phosphotransferase | PPi + D-fructose-6-phosphate → Phosphate + H+ + D-fructose-1,6-bisphosphate | cytosol | 2.7.1.90 | 2776382220 | -
D-fructose-1,6-bisphosphate D-glyceraldehyde-3-phosphate-lyase (glycerone-phosphate-forming) | D-fructose-1,6-bisphosphate ⇌ Glyceraldehyde3-phosphate + Glycerone-phosphate | cytosol | 4.1.2.13 | 2776382241 or 2776382629 | -
Sedoheptulose 1,7-bisphosphate D-glyceraldehyde-3-phosphate-lyase | Sedoheptulose 1,7-bisphosphate ⇌ Glycerone-phosphate + D-Erythrose4-phosphate | cytosol | 4.1.2.13 | 2776382241 or 2776382629 | -
D-Fructose 1-phosphate D-glyceraldehyde-3-phosphate-lyase | D-fructose-1-phosphate ⇌ Glycerone-phosphate + D-Glyceraldehyde | cytosol | 4.1.2.13 | 2776382241 or 2776382629 | -
beta-D-fructose-1,6-bisphosphate D-glyceraldehyde-3-phosphate-lyase (glycerone-phosphate-forming) | 1,6-di-O-phosphonato-beta-D-fructofuranose ⇌ Glyceraldehyde3-phosphate + Glycerone-phosphate | cytosol | 4.1.2.13 | 2776382241 or 2776382629 | -
D-Fructose 6-phosphate:D-glyceraldehyde-3-phosphate glycolaldehyde transferase | D-fructose-6-phosphate + Glyceraldehyde3-phosphate ⇌ D-Xylulose5-phosphate + D-Erythrose4-phosphate | cytosol | 2.2.1.1 | 2776382390 | -
D-Ribulose-5-phosphate 3-epimerase | D-Ribulose5-phosphate ⇌ D-Xylulose5-phosphate | cytosol | 5.1.3.1 | 2776383164 | -
Sedoheptulose-7-phosphate:D-glyceraldehyde-3-phosphate glycolaldehyde transferase | Glyceraldehyde3-phosphate + Sedoheptulose7-phosphate ⇌ ribose-5-phosphate + D-Xylulose5-phosphate | cytosol | 2.2.1.1 | 2776382390 | -
D-ribose-5-phosphate aldose-ketose-isomerase | ribose-5-phosphate ⇌ D-Ribulose5-phosphate | cytosol | 5.3.1.6 | - | -
D-ribose-5-phosphate aldose-ketose-isomerase | alpha-D-Ribose 5-phosphate ⇌ D-Ribulose5-phosphate | cytosol | 5.3.1.6 | - | -
sedoheptulose-7-phosphate:D-glyceraldehyde-3-phosphate glycolaldehydetransferase | ribose-5-phosphate + Aminofructose 6-phosphate ⇌ Sedoheptulose7-phosphate + Iminoerythrose 4-phosphate | cytosol | 2.2.1.1 | 2776382390 | -
D-Sedoheptulose-7-phosphate:thiamin diphosphate glycolaldehydetransferase | TPP + Sedoheptulose7-phosphate ⇌ ribose-5-phosphate + 2-(1,2-Dihydroxyethyl)-TPP | cytosol | 2.2.1.1 | 2776382390 | -
D-xylulose-5-phosphate:thiamin diphosphate glycolaldehydetransferase | TPP + D-Xylulose5-phosphate ⇌ Glyceraldehyde3-phosphate + 2-(1,2-Dihydroxyethyl)-TPP | cytosol | 2.2.1.1 | 2776382390 | -
Sedoheptulose-7-phosphate:D-glyceraldehyde-3-phosphate glycolaldehyde transferase | Glyceraldehyde3-phosphate + Sedoheptulose7-phosphate ⇌ D-Xylulose5-phosphate + alpha-D-Ribose 5-phosphate | cytosol | 2.2.1.1 | 2776382390 | -
beta-D-Fructose 6-phosphate:D-glyceraldehyde-3-phosphate glycolaldehyde transferase | Glyceraldehyde3-phosphate + 6-O-phosphonato-beta-D-fructofuranose ⇌ D-Xylulose5-phosphate + D-Erythrose4-phosphate | cytosol | 2.2.1.1 | 2776382390 | -
sedoheptulose-7-phosphate:D-glyceraldehyde-3-phosphate glycolaldehydetransferase | Aminofructose 6-phosphate + alpha-D-Ribose 5-phosphate ⇌ Sedoheptulose7-phosphate + Iminoerythrose 4-phosphate | cytosol | 2.2.1.1 | 2776382390 | -
D-Sedoheptulose-7-phosphate:thiamin diphosphate glycolaldehydetransferase | TPP + Sedoheptulose7-phosphate ⇌ 2-(1,2-Dihydroxyethyl)-TPP + alpha-D-Ribose 5-phosphate | cytosol | 2.2.1.1 | 2776382390 | -
diphosphate:beta-D-fructose-6-phosphate 1-phosphotransferase | PPi + 6-O-phosphonato-beta-D-fructofuranose → Phosphate + H+ + 1,6-di-O-phosphonato-beta-D-fructofuranose | cytosol | 2.7.1.90 | 2776382220 | -

Subsystem: pentose phosphate pathway (non-oxidative branch) II